Cardiolipin Biosynthesis CL(14:0/18:1(11Z)/18:1(11Z)/18:1(11Z)) (SMP0083135, PW084153)

Organism: Caenorhabditis elegans
Category: Metabolite Pathway / Metabolic

Steps:
1. NADH + Dihydroxyacetone phosphate + Hydrogen Ion => NAD + Glycerol 3-phosphate; catalyst: Glycerol-3-phosphate dehydrogenase [NAD(+)], cytoplasmic (gpdh-2)
2. Tetradecanoyl-CoA + Glycerol 3-phosphate => Coenzyme A + LPA(14:0/0:0); catalyst: Probable glycerol-3-phosphate acyltransferase, mitochondrial (acl-6)
3. LPA(14:0/0:0) + cis-Vaccenoyl-CoA => Coenzyme A + PA(14:0/18:1(11Z)); catalyst: Putative 1-acyl-sn-glycerol-3-phosphate acyltransferase acl-1 (acl-1)
4. Transport: PA(14:0/18:1(11Z)) [Mitochondrial Outer Membrane] => PA(14:0/18:1(11Z)) [Mitochondrial Inner Membrane]
5. Cytidine triphosphate + PA(14:0/18:1(11Z)) => CDP-DG(14:0/18:1(11Z)) + Pyrophosphate; catalyst: Phosphatidate cytidylyltransferase (cdgs-1); EC 2.7.7.41
6. CDP-DG(14:0/18:1(11Z)) + Glycerol 3-phosphate => Cytidine monophosphate + PGP(14:0/18:1(11Z)); catalyst: CDP-diacylglycerol--glycerol-3-phosphate 3-phosphatidyltransferase (pgs-1); EC 2.7.8.5
7. Water + PGP(14:0/18:1(11Z)) => Phosphate + PG(14:0/18:1(11Z)); catalyst: Uncharacterized protein (F13D11.3)
8. CDP-DG(18:1(11Z)/18:1(11Z)) + PG(14:0/18:1(11Z)) => Cytidine monophosphate + CL(14:0/18:1(11Z)/18:1(11Z)/18:1(11Z)); catalyst: Probable cardiolipin synthase (CMP-forming) (crls-1)

Linked pathways:
Glycolysis via Dihydroxyacetone phosphate

Proteins:
Probable glycerol-3-phosphate dehydrogenase 2 (gpdh-2, P34517); Probable cardiolipin synthase (CMP-forming) (crls-1, O01916); Uncharacterized protein (F13D11.3, Q19388); CDP-diacylglycerol--glycerol-3-phosphate 3-phosphatidyltransferase (pgs-1, Q9BL79); Phosphatidate cytidylyltransferase (cdgs-1, P53439); Putative 1-acyl-sn-glycerol-3-phosphate acyltransferase acl-1 (acl-1, Q93841); Probable glycerol-3-phosphate acyltransferase, mitochondrial (acl-6, Q22949)

Metabolites:
CDP-DG(14:0/18:1(11Z)); CDP-DG(18:1(11Z)/18:1(11Z)); CL(14:0/18:1(11Z)/18:1(11Z)/18:1(11Z)); Coenzyme A; Cytidine monophosphate; Cytidine triphosphate; Dihydroxyacetone phosphate; Glycerol 3-phosphate; Hydrogen Ion; LPA(14:0/0:0); NAD; NADH; PA(14:0/18:1(11Z)); PG(14:0/18:1(11Z)); PGP(14:0/18:1(11Z)); Phosphate; Pyrophosphate; Tetradecanoyl-CoA; Water; cis-Vaccenoyl-CoA

Summary:
Cardiolipin (CL) is an important component of the inner mitochondrial membrane where it constitutes about 20% of the total lipid composition. It is essential for the optimal function of numerous enzymes that are involved in mitochondrial energy metabolism (Wikipedia). Cardiolipin biosynthesis occurs mainly in the mitochondria, but there also exists an alternative synthesis route for CDP-diacylglycerol that takes place in the endoplasmic reticulum. This second route may supplement this pathway. All membrane-localized enzymes are coloured dark green in the image. First, dihydroxyacetone phosphate (or glycerone phosphate) from glycolysis is used by the cytosolic enzyme glycerol-3-phosphate dehydrogenase [NAD(+)] to synthesize sn-glycerol 3-phosphate. Second, the mitochondrial outer membrane enzyme glycerol-3-phosphate acyltransferase esterifies an acyl-group to the sn-1 position of sn-glycerol 3-phosphate to form 1-acyl-sn-glycerol 3-phosphate (lysophosphatidic acid or LPA). Third, the enzyme 1-acyl-sn-glycerol-3-phosphate acyltransferase converts LPA into phosphatidic acid (PA or 1,2-diacyl-sn-glycerol 3-phosphate) by esterifying an acyl-group to the sn-2 position of the glycerol backbone. PA is then transferred to the inner mitochondrial membrane to continue cardiolipin synthesis. Fourth, magnesium-dependent phosphatidate cytidylyltransferase catalyzes the conversion of PA into CDP-diacylglycerol. Fifth, CDP-diacylglycerol--glycerol-3-phosphate 3-phosphatidyltransferase synthesizes phosphatidylglycerophosphate (PGP). Sixth, phosphatidylglycerophosphatase and protein-tyrosine phosphatase dephosphorylates PGP to form phosphatidylglycerol (PG). Last, cardiolipin synthase catalyzes the synthesis of cardiolipin by transferring a phosphatidyl group from a second CDP-diacylglycerol to PG.

References:
PMID 22409430, PMID 28978773, PMID 26121959, PMID 7906398, PMID 9851916, PMID 24449268